One subsystem of filtered-Reactions.tbl (DriesClose/Validation-PaRMMoSaHN), a genome-scale metabolic model of an organism or community that the file does not name: 20 reactions and 5 genes.

1. ATP:nicotinamide-nucleotide adenylyltransferase, EC 2.7.7.18
   ATP + Nicotinamide ribonucleotide <=> PPi + NAD  (cytosol)
   Genes: EABAIN_05880

2. Adenosine 5'-monophosphate phosphohydrolase, EC 3.1.3.5
   H2O + AMP => Phosphate + Adenosine  (cytosol)
   Genes: EABAIN_06090 or EABAIN_07830

3. Cytidine-5'-monophosphate phosphohydrolase, EC 3.1.3.5
   H2O + CMP => Phosphate + Cytidine  (cytosol)
   Genes: EABAIN_06090 or EABAIN_07830

4. Uridine 5'-monophosphate phosphohydrolase, EC 3.1.3.5
   H2O + UMP => Phosphate + Uridine  (cytosol)
   Genes: EABAIN_06090 or EABAIN_07830

5. Inosine 5'-monophosphate phosphohydrolase, EC 3.1.3.5
   H2O + IMP => Phosphate + Inosine  (cytosol)
   Genes: EABAIN_06090 or EABAIN_07830

6. Guanosine 5'-monophosphate phosphohydrolase, EC 3.1.3.5
   H2O + GMP => Phosphate + Guanosine  (cytosol)
   Genes: EABAIN_06090 or EABAIN_07830

7. Nicotinamide amidohydrolase, EC 3.5.1.19
   H2O + Nicotinamide => NH3 + Niacin  (cytosol)
   Genes: EABAIN_00990

8. Nicotinate D-ribonucleotide:diphosphate phosphoribosyltransferase, EC 6.3.4.21, 2.4.2.11
   PRPP + Niacin => PPi + Nicotinate ribonucleotide  (cytosol)
   Genes: EABAIN_05890

9. ATP:nicotinamide-nucleotide adenylyltransferase, EC 2.7.7.18
   ATP + Nicotinate ribonucleotide <=> PPi + Deamido-NAD  (cytosol)
   Genes: EABAIN_05880

10. Nicotinate D-ribonucleotide phosphohydrolase, EC 3.1.3.5
   H2O + Nicotinate ribonucleotide => Phosphate + Nicotinate D-ribonucleoside  (cytosol)
   Genes: EABAIN_06090 or EABAIN_07830

11. nicotinic acid mononucleotide pyrophosphorylase, EC 6.3.4.21, 2.4.2.11
   H2O + ATP + PRPP + Niacin => PPi + Phosphate + H+ + ADP + Nicotinate ribonucleotide  (cytosol)
   Genes: EABAIN_05890

12. Thymidylate 5'-phosphohydrolase, EC 3.1.3.5
   H2O + dTMP => Phosphate + Thymidine  (cytosol)
   Genes: EABAIN_06090 or EABAIN_07830

13. 2'-Deoxycytidine 5'-monophosphate phosphohydrolase, EC 3.1.3.5
   H2O + dCMP => Phosphate + Deoxycytidine  (cytosol)
   Genes: EABAIN_06090 or EABAIN_07830

14. 2'-Deoxyguanosine 5'-monophosphate phosphohydrolase, EC 3.1.3.5
   H2O + dGMP => Phosphate + Deoxyguanosine  (cytosol)
   Genes: EABAIN_06090 or EABAIN_07830

15. 2'-Deoxyadenosine 5'-monophosphate phosphohydrolase, EC 3.1.3.5
   H2O + dAMP => Phosphate + Deoxyadenosine  (cytosol)
   Genes: EABAIN_06090 or EABAIN_07830

16. 2'-Deoxyuridine 5'-monophosphate phosphohydrolase, EC 3.1.3.5
   H2O + dUMP => Phosphate + Deoxyuridine  (cytosol)
   Genes: EABAIN_06090 or EABAIN_07830

17. Nicotinamide ribonucleotide phosphohydrolase, EC 3.1.3.5
   H2O + Nicotinamide ribonucleotide => Phosphate + N-Ribosylnicotinamide  (cytosol)
   Genes: EABAIN_06090 or EABAIN_07830

18. Xanthosine 5'-phosphate phosphohydrolase, EC 3.1.3.5
   H2O + XMP => Phosphate + Xanthosine  (cytosol)
   Genes: EABAIN_06090 or EABAIN_07830

19. 5'-ribonucleotide phosphohydrolase, EC 3.1.3.5
   H2O + 5'-Ribonucleotide => Phosphate + H+ + Ribonucleoside  (cytosol)
   Genes: EABAIN_06090 or EABAIN_07830

20. 5'-nucleotidase (dIMP), EC 3.1.3.5
   H2O + dIMP => Phosphate + Deoxyinosine  (cytosol)
   Genes: EABAIN_06090 or EABAIN_07830

Subsystem: pyridine nucleotide cycling (plants)